ME_matrix_GlcAer_WT (opencobra/cobratoolbox): Reactions with no subsystem (part 325 of 494)
Organism: an organism or community that the file does not name
61636 reactions.

- b0755_mRNA_1 + 14 fmet_tRNA_met + 14 H2O + 14 rib_30_ini + 14 rib_50 -> 14 IF1_inact + 14 IF2-GDP + 14 IF3_inact + 14 H+ + 14 Phosphate + rib_ini_b0755_14. tl_ini_b0755_14_rib, no gene assigned.
- b0755_mRNA_1 + fmet_tRNA_met + H2O + rib_30_ini + rib_50 -> IF1_inact + IF2-GDP + IF3_inact + H+ + Phosphate + rib_ini_b0755_1. tl_ini_b0755_1_rib, no gene assigned.
- b0755_mRNA_1 + 7 fmet_tRNA_met + 7 H2O + 7 rib_30_ini + 7 rib_50 -> 7 IF1_inact + 7 IF2-GDP + 7 IF3_inact + 7 H+ + 7 Phosphate + rib_ini_b0755_7. tl_ini_b0755_7_rib, no gene assigned.
- GreA_mono + GreB_mono + Mfd_mono + NusA_mono + NusG_mono + Rho_hexa + RpoZ_mono + transcr_ini_TU0-3421_cplx <-> transcr_elo_TU0-3421_cplx. tscr_elo_TU0-3421_ini_rho_dep, no gene assigned.
- 216 ATP C10H12N5O13P3 + 224 CTP C9H12N3O14P3 + 244 GTP C10H12N5O14P3 + 3 H2O + transcr_elo_TU0-3421_cplx + 224 UTP C9H11N2O15P3 -> GreA_mono_inact + GreB_mono_inact + Mfd_mono_inact + NusA_mono_inact + NusG_mono_inact + Rho_hexa_inact + RpoZ_mono_inact + TU0-3421_DNA_neu + 3 ADP C10H12N5O10P2 + b2378_mRNA + 3 H+ + hRNAP_inact + 3 Phosphate + 905 Diphosphate. tscr_elo_term_TU0-3421_rho_dep, no gene assigned.
- TU0-3421_DNA_neu -> TU0-3421_DNA_act. TU0-3421_DNA_act_bind, no gene assigned.
- RNAP_70 + TU0-3421_DNA_act + 5 ATP C10H12N5O13P3 + 4 CTP C9H12N3O14P3 + 2 GTP C10H12N5O14P3 + 5 UTP C9H11N2O15P3 -> RpoD_mono_inact + 15 Diphosphate + transcr_ini_TU0-3421_cplx. tscr_ini_TU0-3421, no gene assigned.
- b2378_mRNA -> b2378_mRNA_1. b2378_mRNA_CONV, no gene assigned.
- b2378_mRNA_1 + 18 fmet_tRNA_met + 18 H2O + 18 rib_30_ini + 18 rib_50 -> 18 IF1_inact + 18 IF2-GDP + 18 IF3_inact + 18 H+ + 18 Phosphate + rib_ini_b2378_18. tl_ini_b2378_18_rib, no gene assigned.
- b2378_mRNA_1 + fmet_tRNA_met + H2O + rib_30_ini + rib_50 -> IF1_inact + IF2-GDP + IF3_inact + H+ + Phosphate + rib_ini_b2378_1. tl_ini_b2378_1_rib, no gene assigned.
- b2378_mRNA_1 + 9 fmet_tRNA_met + 9 H2O + 9 rib_30_ini + 9 rib_50 -> 9 IF1_inact + 9 IF2-GDP + 9 IF3_inact + 9 H+ + 9 Phosphate + rib_ini_b2378_9. tl_ini_b2378_9_rib, no gene assigned.
- GreA_mono + GreB_mono + Mfd_mono + NusA_mono + NusG_mono + Rho_hexa + RpoZ_mono + transcr_ini_TU0-3581_cplx <-> transcr_elo_TU0-3581_cplx. tscr_elo_TU0-3581_ini_rho_dep, no gene assigned.
- 978 ATP C10H12N5O13P3 + 947 CTP C9H12N3O14P3 + 1083 GTP C10H12N5O14P3 + 3 H2O + transcr_elo_TU0-3581_cplx + 1035 UTP C9H11N2O15P3 -> GreA_mono_inact + GreB_mono_inact + Mfd_mono_inact + NusA_mono_inact + NusG_mono_inact + Rho_hexa_inact + RpoZ_mono_inact + TU0-3581_DNA_neu + TU0-3581_mRNA + 3 ADP C10H12N5O10P2 + 3 H+ + hRNAP_inact + 3 Phosphate + 4040 Diphosphate. tscr_elo_term_TU0-3581_rho_dep, no gene assigned.
- TU0-3581_DNA_neu -> TU0-3581_DNA_act. TU0-3581_DNA_act_bind, no gene assigned.
- RNAP_70 + TU0-3581_DNA_act + 6 ATP C10H12N5O13P3 + 2 CTP C9H12N3O14P3 + 4 GTP C10H12N5O14P3 + 4 UTP C9H11N2O15P3 -> RpoD_mono_inact + 15 Diphosphate + transcr_ini_TU0-3581_cplx. tscr_ini_TU0-3581, no gene assigned.
- RNase_III_dim + TU0-3581_mRNA <-> TU0-3581_mRNA_cleav_cplx. TU0-3581_cleavage_cplx, no gene assigned.
- TU0-3581_mRNA_cleav_cplx + 320 H2O -> RNase_III_dim_inact + 94 AMP C10H12N5O7P + b2306_mRNA + b2307_mRNA + b2308_mRNA + b2309_mRNA + b2310_mRNA + 64 CMP C9H12N3O8P + 80 GMP C10H12N5O8P + 320 H+ + 78 UMP C9H11N2O9P. TU0-3581_cleavage, no gene assigned.
- b2306_mRNA -> b2306_mRNA_1. b2306_mRNA_CONV, no gene assigned.
- b2306_mRNA_1 + 15 fmet_tRNA_met + 15 H2O + 15 rib_30_ini + 15 rib_50 -> 15 IF1_inact + 15 IF2-GDP + 15 IF3_inact + 15 H+ + 15 Phosphate + rib_ini_b2306_15. tl_ini_b2306_15_rib, no gene assigned.
- b2306_mRNA_1 + fmet_tRNA_met + H2O + rib_30_ini + rib_50 -> IF1_inact + IF2-GDP + IF3_inact + H+ + Phosphate + rib_ini_b2306_1. tl_ini_b2306_1_rib, no gene assigned.
- b2306_mRNA_1 + 7 fmet_tRNA_met + 7 H2O + 7 rib_30_ini + 7 rib_50 -> 7 IF1_inact + 7 IF2-GDP + 7 IF3_inact + 7 H+ + 7 Phosphate + rib_ini_b2306_7. tl_ini_b2306_7_rib, no gene assigned.
- b2307_mRNA -> b2307_mRNA_1. b2307_mRNA_CONV, no gene assigned.
- b2307_mRNA_1 + 14 fmet_tRNA_met + 14 H2O + 14 rib_30_ini + 14 rib_50 -> 14 IF1_inact + 14 IF2-GDP + 14 IF3_inact + 14 H+ + 14 Phosphate + rib_ini_b2307_14. tl_ini_b2307_14_rib, no gene assigned.
- b2307_mRNA_1 + fmet_tRNA_met + H2O + rib_30_ini + rib_50 -> IF1_inact + IF2-GDP + IF3_inact + H+ + Phosphate + rib_ini_b2307_1. tl_ini_b2307_1_rib, no gene assigned.
- b2307_mRNA_1 + 7 fmet_tRNA_met + 7 H2O + 7 rib_30_ini + 7 rib_50 -> 7 IF1_inact + 7 IF2-GDP + 7 IF3_inact + 7 H+ + 7 Phosphate + rib_ini_b2307_7. tl_ini_b2307_7_rib, no gene assigned.
- b2308_mRNA -> b2308_mRNA_1. b2308_mRNA_CONV, no gene assigned.
- b2308_mRNA_1 + 13 fmet_tRNA_met + 13 H2O + 13 rib_30_ini + 13 rib_50 -> 13 IF1_inact + 13 IF2-GDP + 13 IF3_inact + 13 H+ + 13 Phosphate + rib_ini_b2308_13. tl_ini_b2308_13_rib, no gene assigned.
- b2308_mRNA_1 + fmet_tRNA_met + H2O + rib_30_ini + rib_50 -> IF1_inact + IF2-GDP + IF3_inact + H+ + Phosphate + rib_ini_b2308_1. tl_ini_b2308_1_rib, no gene assigned.
- b2308_mRNA_1 + 6 fmet_tRNA_met + 6 H2O + 6 rib_30_ini + 6 rib_50 -> 6 IF1_inact + 6 IF2-GDP + 6 IF3_inact + 6 H+ + 6 Phosphate + rib_ini_b2308_6. tl_ini_b2308_6_rib, no gene assigned.
- b2309_mRNA -> b2309_mRNA_1. b2309_mRNA_CONV, no gene assigned.
- b2309_mRNA_1 + 15 fmet_tRNA_met + 15 H2O + 15 rib_30_ini + 15 rib_50 -> 15 IF1_inact + 15 IF2-GDP + 15 IF3_inact + 15 H+ + 15 Phosphate + rib_ini_b2309_15. tl_ini_b2309_15_rib, no gene assigned.
- b2309_mRNA_1 + fmet_tRNA_met + H2O + rib_30_ini + rib_50 -> IF1_inact + IF2-GDP + IF3_inact + H+ + Phosphate + rib_ini_b2309_1. tl_ini_b2309_1_rib, no gene assigned.
- b2309_mRNA_1 + 7 fmet_tRNA_met + 7 H2O + 7 rib_30_ini + 7 rib_50 -> 7 IF1_inact + 7 IF2-GDP + 7 IF3_inact + 7 H+ + 7 Phosphate + rib_ini_b2309_7. tl_ini_b2309_7_rib, no gene assigned.
- b2310_mRNA -> b2310_mRNA_1. b2310_mRNA_CONV, no gene assigned.
- b2310_mRNA_1 + 15 fmet_tRNA_met + 15 H2O + 15 rib_30_ini + 15 rib_50 -> 15 IF1_inact + 15 IF2-GDP + 15 IF3_inact + 15 H+ + 15 Phosphate + rib_ini_b2310_15. tl_ini_b2310_15_rib, no gene assigned.
- b2310_mRNA_1 + fmet_tRNA_met + H2O + rib_30_ini + rib_50 -> IF1_inact + IF2-GDP + IF3_inact + H+ + Phosphate + rib_ini_b2310_1. tl_ini_b2310_1_rib, no gene assigned.
- b2310_mRNA_1 + 7 fmet_tRNA_met + 7 H2O + 7 rib_30_ini + 7 rib_50 -> 7 IF1_inact + 7 IF2-GDP + 7 IF3_inact + 7 H+ + 7 Phosphate + rib_ini_b2310_7. tl_ini_b2310_7_rib, no gene assigned.
- GreA_mono + GreB_mono + Mfd_mono + NusA_mono + NusG_mono + Rho_hexa + RpoZ_mono + transcr_ini_TU0-3644_cplx <-> transcr_elo_TU0-3644_cplx. tscr_elo_TU0-3644_ini_rho_dep, no gene assigned.
- 816 ATP C10H12N5O13P3 + 974 CTP C9H12N3O14P3 + 1110 GTP C10H12N5O14P3 + 3 H2O + transcr_elo_TU0-3644_cplx + 990 UTP C9H11N2O15P3 -> GreA_mono_inact + GreB_mono_inact + Mfd_mono_inact + NusA_mono_inact + NusG_mono_inact + Rho_hexa_inact + RpoZ_mono_inact + TU0-3644_DNA_neu + TU0-3644_mRNA + 3 ADP C10H12N5O10P2 + 3 H+ + hRNAP_inact + 3 Phosphate + 3887 Diphosphate. tscr_elo_term_TU0-3644_rho_dep, no gene assigned.
- TU0-3644_DNA_neu -> TU0-3644_DNA_act. TU0-3644_DNA_act_bind, no gene assigned.
- RNAP_70 + TU0-3644_DNA_act + 6 ATP C10H12N5O13P3 + 2 CTP C9H12N3O14P3 + 4 GTP C10H12N5O14P3 + 4 UTP C9H11N2O15P3 -> RpoD_mono_inact + 15 Diphosphate + transcr_ini_TU0-3644_cplx. tscr_ini_TU0-3644, no gene assigned.
- RNase_III_dim + TU0-3644_mRNA <-> TU0-3644_mRNA_cleav_cplx. TU0-3644_cleavage_cplx, no gene assigned.
- TU0-3644_mRNA_cleav_cplx + 20 H2O -> RNase_III_dim_inact + b1440_mRNA + b1441_mRNA + b1442_mRNA + b1443_mRNA + 4 CMP C9H12N3O8P + 6 GMP C10H12N5O8P + 20 H+ + 7 UMP C9H11N2O9P. TU0-3644_cleavage, no gene assigned.
- b1440_mRNA -> b1440_mRNA_1. b1440_mRNA_CONV, no gene assigned.
- b1440_mRNA_1 + 11 fmet_tRNA_met + 11 H2O + 11 rib_30_ini + 11 rib_50 -> 11 IF1_inact + 11 IF2-GDP + 11 IF3_inact + 11 H+ + 11 Phosphate + rib_ini_b1440_11. tl_ini_b1440_11_rib, no gene assigned.
- b1440_mRNA_1 + fmet_tRNA_met + H2O + rib_30_ini + rib_50 -> IF1_inact + IF2-GDP + IF3_inact + H+ + Phosphate + rib_ini_b1440_1. tl_ini_b1440_1_rib, no gene assigned.
- b1440_mRNA_1 + 22 fmet_tRNA_met + 22 H2O + 22 rib_30_ini + 22 rib_50 -> 22 IF1_inact + 22 IF2-GDP + 22 IF3_inact + 22 H+ + 22 Phosphate + rib_ini_b1440_22. tl_ini_b1440_22_rib, no gene assigned.
- b1441_mRNA -> b1441_mRNA_1. b1441_mRNA_CONV, no gene assigned.
- b1441_mRNA_1 + 19 fmet_tRNA_met + 19 H2O + 19 rib_30_ini + 19 rib_50 -> 19 IF1_inact + 19 IF2-GDP + 19 IF3_inact + 19 H+ + 19 Phosphate + rib_ini_b1441_19. tl_ini_b1441_19_rib, no gene assigned.
- b1441_mRNA_1 + fmet_tRNA_met + H2O + rib_30_ini + rib_50 -> IF1_inact + IF2-GDP + IF3_inact + H+ + Phosphate + rib_ini_b1441_1. tl_ini_b1441_1_rib, no gene assigned.
- b1441_mRNA_1 + 9 fmet_tRNA_met + 9 H2O + 9 rib_30_ini + 9 rib_50 -> 9 IF1_inact + 9 IF2-GDP + 9 IF3_inact + 9 H+ + 9 Phosphate + rib_ini_b1441_9. tl_ini_b1441_9_rib, no gene assigned.
- b1442_mRNA -> b1442_mRNA_1. b1442_mRNA_CONV, no gene assigned.
- b1442_mRNA_1 + 18 fmet_tRNA_met + 18 H2O + 18 rib_30_ini + 18 rib_50 -> 18 IF1_inact + 18 IF2-GDP + 18 IF3_inact + 18 H+ + 18 Phosphate + rib_ini_b1442_18. tl_ini_b1442_18_rib, no gene assigned.
- b1442_mRNA_1 + fmet_tRNA_met + H2O + rib_30_ini + rib_50 -> IF1_inact + IF2-GDP + IF3_inact + H+ + Phosphate + rib_ini_b1442_1. tl_ini_b1442_1_rib, no gene assigned.
- b1442_mRNA_1 + 9 fmet_tRNA_met + 9 H2O + 9 rib_30_ini + 9 rib_50 -> 9 IF1_inact + 9 IF2-GDP + 9 IF3_inact + 9 H+ + 9 Phosphate + rib_ini_b1442_9. tl_ini_b1442_9_rib, no gene assigned.
- b1443_mRNA -> b1443_mRNA_1. b1443_mRNA_CONV, no gene assigned.
- b1443_mRNA_1 + 15 fmet_tRNA_met + 15 H2O + 15 rib_30_ini + 15 rib_50 -> 15 IF1_inact + 15 IF2-GDP + 15 IF3_inact + 15 H+ + 15 Phosphate + rib_ini_b1443_15. tl_ini_b1443_15_rib, no gene assigned.
- b1443_mRNA_1 + fmet_tRNA_met + H2O + rib_30_ini + rib_50 -> IF1_inact + IF2-GDP + IF3_inact + H+ + Phosphate + rib_ini_b1443_1. tl_ini_b1443_1_rib, no gene assigned.
- b1443_mRNA_1 + 7 fmet_tRNA_met + 7 H2O + 7 rib_30_ini + 7 rib_50 -> 7 IF1_inact + 7 IF2-GDP + 7 IF3_inact + 7 H+ + 7 Phosphate + rib_ini_b1443_7. tl_ini_b1443_7_rib, no gene assigned.
- GreA_mono + GreB_mono + Mfd_mono + NusA_mono + NusG_mono + Rho_hexa + RpoZ_mono + transcr_ini_TU0-3723_cplx <-> transcr_elo_TU0-3723_cplx. tscr_elo_TU0-3723_ini_rho_dep, no gene assigned.
- 866 ATP C10H12N5O13P3 + 1100 CTP C9H12N3O14P3 + 1188 GTP C10H12N5O14P3 + 3 H2O + transcr_elo_TU0-3723_cplx + 952 UTP C9H11N2O15P3 -> GreA_mono_inact + GreB_mono_inact + Mfd_mono_inact + NusA_mono_inact + NusG_mono_inact + Rho_hexa_inact + RpoZ_mono_inact + TU0-3723_DNA_neu + TU0-3723_mRNA + 3 ADP C10H12N5O10P2 + 3 H+ + hRNAP_inact + 3 Phosphate + 4103 Diphosphate. tscr_elo_term_TU0-3723_rho_dep, no gene assigned.
- TU0-3723_DNA_neu -> TU0-3723_DNA_act. TU0-3723_DNA_act_bind, no gene assigned.
- RNAP_70 + TU0-3723_DNA_act + 7 ATP C10H12N5O13P3 + 4 CTP C9H12N3O14P3 + 2 GTP C10H12N5O14P3 + 3 UTP C9H11N2O15P3 -> RpoD_mono_inact + 15 Diphosphate + transcr_ini_TU0-3723_cplx. tscr_ini_TU0-3723, no gene assigned.
- RNase_III_dim + TU0-3723_mRNA <-> TU0-3723_mRNA_cleav_cplx. TU0-3723_cleavage_cplx, no gene assigned.
- TU0-3723_mRNA_cleav_cplx + 201 H2O -> RNase_III_dim_inact + 49 AMP C10H12N5O7P + b4067_mRNA + b4068_mRNA + b4069_mRNA + 54 CMP C9H12N3O8P + 52 GMP C10H12N5O8P + 201 H+ + 44 UMP C9H11N2O9P. TU0-3723_cleavage, no gene assigned.
- b4067_mRNA -> b4067_mRNA_1. b4067_mRNA_CONV, no gene assigned.
- b4068_mRNA -> b4068_mRNA_1. b4068_mRNA_CONV, no gene assigned.
- b4069_mRNA -> b4069_mRNA_1. b4069_mRNA_CONV, no gene assigned.
- GreA_mono + GreB_mono + Mfd_mono + NusA_mono + NusG_mono + Rho_hexa + RpoZ_mono + transcr_ini_TU0-3741_cplx <-> transcr_elo_TU0-3741_cplx. tscr_elo_TU0-3741_ini_rho_dep, no gene assigned.
- 746 ATP C10H12N5O13P3 + 949 CTP C9H12N3O14P3 + 1100 GTP C10H12N5O14P3 + 3 H2O + transcr_elo_TU0-3741_cplx + 788 UTP C9H11N2O15P3 -> GreA_mono_inact + GreB_mono_inact + Mfd_mono_inact + NusA_mono_inact + NusG_mono_inact + Rho_hexa_inact + RpoZ_mono_inact + TU0-3741_DNA_neu + TU0-3741_mRNA + 3 ADP C10H12N5O10P2 + 3 H+ + hRNAP_inact + 3 Phosphate + 3580 Diphosphate. tscr_elo_term_TU0-3741_rho_dep, no gene assigned.
- TU0-3741_DNA_neu -> TU0-3741_DNA_act. TU0-3741_DNA_act_bind, no gene assigned.
- RNAP_70 + TU0-3741_DNA_act + 6 ATP C10H12N5O13P3 + 3 CTP C9H12N3O14P3 + 5 GTP C10H12N5O14P3 + 2 UTP C9H11N2O15P3 -> RpoD_mono_inact + 15 Diphosphate + transcr_ini_TU0-3741_cplx. tscr_ini_TU0-3741, no gene assigned.
- RNase_III_dim + TU0-3741_mRNA <-> TU0-3741_mRNA_cleav_cplx. TU0-3741_cleavage_cplx, no gene assigned.
- TU0-3741_mRNA_cleav_cplx + 3 H2O -> RNase_III_dim_inact + 2 AMP C10H12N5O7P + b3939_mRNA + b3940_mRNA + 3 H+. TU0-3741_cleavage, no gene assigned.
- b3939_mRNA -> b3939_mRNA_1. b3939_mRNA_CONV, no gene assigned.
- b3939_mRNA_1 + 11 fmet_tRNA_met + 11 H2O + 11 rib_30_ini + 11 rib_50 -> 11 IF1_inact + 11 IF2-GDP + 11 IF3_inact + 11 H+ + 11 Phosphate + rib_ini_b3939_11. tl_ini_b3939_11_rib, no gene assigned.
- b3939_mRNA_1 + fmet_tRNA_met + H2O + rib_30_ini + rib_50 -> IF1_inact + IF2-GDP + IF3_inact + H+ + Phosphate + rib_ini_b3939_1. tl_ini_b3939_1_rib, no gene assigned.
- b3939_mRNA_1 + 22 fmet_tRNA_met + 22 H2O + 22 rib_30_ini + 22 rib_50 -> 22 IF1_inact + 22 IF2-GDP + 22 IF3_inact + 22 H+ + 22 Phosphate + rib_ini_b3939_22. tl_ini_b3939_22_rib, no gene assigned.
- b3940_mRNA -> b3940_mRNA_1. b3940_mRNA_CONV, no gene assigned.
- b3940_mRNA_1 + fmet_tRNA_met + H2O + rib_30_ini + rib_50 -> IF1_inact + IF2-GDP + IF3_inact + H+ + Phosphate + rib_ini_b3940_1. tl_ini_b3940_1_rib, no gene assigned.
- b3940_mRNA_1 + 23 fmet_tRNA_met + 23 H2O + 23 rib_30_ini + 23 rib_50 -> 23 IF1_inact + 23 IF2-GDP + 23 IF3_inact + 23 H+ + 23 Phosphate + rib_ini_b3940_23. tl_ini_b3940_23_rib, no gene assigned.
- b3940_mRNA_1 + 47 fmet_tRNA_met + 47 H2O + 47 rib_30_ini + 47 rib_50 -> 47 IF1_inact + 47 IF2-GDP + 47 IF3_inact + 47 H+ + 47 Phosphate + rib_ini_b3940_47. tl_ini_b3940_47_rib, no gene assigned.
- GreA_mono + GreB_mono + Mfd_mono + NusA_mono + NusG_mono + Rho_hexa + RpoZ_mono + transcr_ini_TU0-3862_cplx <-> transcr_elo_TU0-3862_cplx. tscr_elo_TU0-3862_ini_rho_dep, no gene assigned.
- 211 ATP C10H12N5O13P3 + 259 CTP C9H12N3O14P3 + 334 GTP C10H12N5O14P3 + 3 H2O + transcr_elo_TU0-3862_cplx + 350 UTP C9H11N2O15P3 -> GreA_mono_inact + GreB_mono_inact + Mfd_mono_inact + NusA_mono_inact + NusG_mono_inact + Rho_hexa_inact + RpoZ_mono_inact + TU0-3862_DNA_neu + 3 ADP C10H12N5O10P2 + b0019_v1_mRNA + 3 H+ + hRNAP_inact + 3 Phosphate + 1151 Diphosphate. tscr_elo_term_TU0-3862_rho_dep, no gene assigned.
- TU0-3862_DNA_neu -> TU0-3862_DNA_act. TU0-3862_DNA_act_bind, no gene assigned.
- RNAP_70 + TU0-3862_DNA_act + 5 ATP C10H12N5O13P3 + 4 CTP C9H12N3O14P3 + 3 GTP C10H12N5O14P3 + 4 UTP C9H11N2O15P3 -> RpoD_mono_inact + 15 Diphosphate + transcr_ini_TU0-3862_cplx. tscr_ini_TU0-3862, no gene assigned.
- b0019_v1_mRNA -> b0019_mRNA_1. b0019_v1_mRNA_CONV, no gene assigned.
- GreA_mono + GreB_mono + Mfd_mono + NusA_mono + NusG_mono + Rho_hexa + RpoZ_mono + transcr_ini_TU0-3882_cplx <-> transcr_elo_TU0-3882_cplx. tscr_elo_TU0-3882_ini_rho_dep, no gene assigned.
- 304 ATP C10H12N5O13P3 + 339 CTP C9H12N3O14P3 + 414 GTP C10H12N5O14P3 + 3 H2O + transcr_elo_TU0-3882_cplx + 433 UTP C9H11N2O15P3 -> GreA_mono_inact + GreB_mono_inact + Mfd_mono_inact + NusA_mono_inact + NusG_mono_inact + Rho_hexa_inact + RpoZ_mono_inact + TU0-3882_DNA_neu + 3 ADP C10H12N5O10P2 + b4111_v1_mRNA + 3 H+ + hRNAP_inact + 3 Phosphate + 1487 Diphosphate. tscr_elo_term_TU0-3882_rho_dep, no gene assigned.
- TU0-3882_DNA_neu -> TU0-3882_DNA_act. TU0-3882_DNA_act_bind, no gene assigned.
- RNAP_70 + TU0-3882_DNA_act + 9 ATP C10H12N5O13P3 + CTP C9H12N3O14P3 + 4 GTP C10H12N5O14P3 + 2 UTP C9H11N2O15P3 -> RpoD_mono_inact + 15 Diphosphate + transcr_ini_TU0-3882_cplx. tscr_ini_TU0-3882, no gene assigned.
- b4111_v1_mRNA -> b4111_mRNA_1. b4111_v1_mRNA_CONV, no gene assigned.
- GreA_mono + GreB_mono + Mfd_mono + NusA_mono + NusG_mono + Rho_hexa + RpoZ_mono + transcr_ini_TU0-3901_cplx <-> transcr_elo_TU0-3901_cplx. tscr_elo_TU0-3901_ini_rho_dep, no gene assigned.
- 49 ATP C10H12N5O13P3 + 30 CTP C9H12N3O14P3 + 24 GTP C10H12N5O14P3 + 3 H2O + transcr_elo_TU0-3901_cplx + 22 UTP C9H11N2O15P3 -> GreA_mono_inact + GreB_mono_inact + Mfd_mono_inact + NusA_mono_inact + NusG_mono_inact + Rho_hexa_inact + RpoZ_mono_inact + TU0-3901_DNA_neu + 3 ADP C10H12N5O10P2 + b1480_v1_mRNA + 3 H+ + hRNAP_inact + 3 Phosphate + 122 Diphosphate. tscr_elo_term_TU0-3901_rho_dep, no gene assigned.
- TU0-3901_DNA_neu -> TU0-3901_DNA_act. TU0-3901_DNA_act_bind, no gene assigned.
- RNAP_70 + TU0-3901_DNA_act + 6 ATP C10H12N5O13P3 + 4 CTP C9H12N3O14P3 + 3 GTP C10H12N5O14P3 + 3 UTP C9H11N2O15P3 -> RpoD_mono_inact + 15 Diphosphate + transcr_ini_TU0-3901_cplx. tscr_ini_TU0-3901, no gene assigned.
- b1480_v1_mRNA -> b1480_mRNA_1. b1480_v1_mRNA_CONV, no gene assigned.
- b1480_mRNA_1 + fmet_tRNA_met + H2O + rib_30_ini + rib_50 -> IF1_inact + IF2-GDP + IF3_inact + H+ + Phosphate + rib_ini_b1480_1. tl_ini_b1480_1_rib, no gene assigned.
- b1480_mRNA_1 + 2 fmet_tRNA_met + 2 H2O + 2 rib_30_ini + 2 rib_50 -> 2 IF1_inact + 2 IF2-GDP + 2 IF3_inact + 2 H+ + 2 Phosphate + rib_ini_b1480_2. tl_ini_b1480_2_rib, no gene assigned.
- GreA_mono + GreB_mono + Mfd_mono + NusA_mono + NusG_mono + Rho_hexa + RpoZ_mono + transcr_ini_TU0-3963_cplx <-> transcr_elo_TU0-3963_cplx. tscr_elo_TU0-3963_ini_rho_dep, no gene assigned.
- 503 ATP C10H12N5O13P3 + 767 CTP C9H12N3O14P3 + 855 GTP C10H12N5O14P3 + 3 H2O + transcr_elo_TU0-3963_cplx + 668 UTP C9H11N2O15P3 -> GreA_mono_inact + GreB_mono_inact + Mfd_mono_inact + NusA_mono_inact + NusG_mono_inact + Rho_hexa_inact + RpoZ_mono_inact + TU0-3963_DNA_neu + TU0-3963_mRNA + 3 ADP C10H12N5O10P2 + 3 H+ + hRNAP_inact + 3 Phosphate + 2790 Diphosphate. tscr_elo_term_TU0-3963_rho_dep, no gene assigned.
- TU0-3963_DNA_neu -> TU0-3963_DNA_act. TU0-3963_DNA_act_bind, no gene assigned.
- RNAP_70 + TU0-3963_DNA_act + ATP C10H12N5O13P3 + 2 CTP C9H12N3O14P3 + 5 GTP C10H12N5O14P3 + 8 UTP C9H11N2O15P3 -> RpoD_mono_inact + 15 Diphosphate + transcr_ini_TU0-3963_cplx. tscr_ini_TU0-3963, no gene assigned.
- RNase_III_dim + TU0-3963_mRNA <-> TU0-3963_mRNA_cleav_cplx. TU0-3963_cleavage_cplx, no gene assigned.
- TU0-3963_mRNA_cleav_cplx + 2 H2O -> RNase_III_dim_inact + b0588_v1_mRNA + b0589_v1_mRNA + b0590_v1_mRNA + 2 H+. TU0-3963_cleavage, no gene assigned.
- b0588_v1_mRNA -> b0588_mRNA_1. b0588_v1_mRNA_CONV, no gene assigned.
- b0588_mRNA_1 + 15 fmet_tRNA_met + 15 H2O + 15 rib_30_ini + 15 rib_50 -> 15 IF1_inact + 15 IF2-GDP + 15 IF3_inact + 15 H+ + 15 Phosphate + rib_ini_b0588_15. tl_ini_b0588_15_rib, no gene assigned.
- b0588_mRNA_1 + fmet_tRNA_met + H2O + rib_30_ini + rib_50 -> IF1_inact + IF2-GDP + IF3_inact + H+ + Phosphate + rib_ini_b0588_1. tl_ini_b0588_1_rib, no gene assigned.
- b0588_mRNA_1 + 7 fmet_tRNA_met + 7 H2O + 7 rib_30_ini + 7 rib_50 -> 7 IF1_inact + 7 IF2-GDP + 7 IF3_inact + 7 H+ + 7 Phosphate + rib_ini_b0588_7. tl_ini_b0588_7_rib, no gene assigned.
- b0589_v1_mRNA -> b0589_mRNA_1. b0589_v1_mRNA_CONV, no gene assigned.
- b0589_mRNA_1 + 19 fmet_tRNA_met + 19 H2O + 19 rib_30_ini + 19 rib_50 -> 19 IF1_inact + 19 IF2-GDP + 19 IF3_inact + 19 H+ + 19 Phosphate + rib_ini_b0589_19. tl_ini_b0589_19_rib, no gene assigned.
- b0589_mRNA_1 + fmet_tRNA_met + H2O + rib_30_ini + rib_50 -> IF1_inact + IF2-GDP + IF3_inact + H+ + Phosphate + rib_ini_b0589_1. tl_ini_b0589_1_rib, no gene assigned.
- b0589_mRNA_1 + 9 fmet_tRNA_met + 9 H2O + 9 rib_30_ini + 9 rib_50 -> 9 IF1_inact + 9 IF2-GDP + 9 IF3_inact + 9 H+ + 9 Phosphate + rib_ini_b0589_9. tl_ini_b0589_9_rib, no gene assigned.
- b0590_v1_mRNA -> b0590_mRNA_1. b0590_v1_mRNA_CONV, no gene assigned.
- b0590_mRNA_1 + 19 fmet_tRNA_met + 19 H2O + 19 rib_30_ini + 19 rib_50 -> 19 IF1_inact + 19 IF2-GDP + 19 IF3_inact + 19 H+ + 19 Phosphate + rib_ini_b0590_19. tl_ini_b0590_19_rib, no gene assigned.
- b0590_mRNA_1 + fmet_tRNA_met + H2O + rib_30_ini + rib_50 -> IF1_inact + IF2-GDP + IF3_inact + H+ + Phosphate + rib_ini_b0590_1. tl_ini_b0590_1_rib, no gene assigned.
- b0590_mRNA_1 + 9 fmet_tRNA_met + 9 H2O + 9 rib_30_ini + 9 rib_50 -> 9 IF1_inact + 9 IF2-GDP + 9 IF3_inact + 9 H+ + 9 Phosphate + rib_ini_b0590_9. tl_ini_b0590_9_rib, no gene assigned.
- GreA_mono + GreB_mono + Mfd_mono + NusA_mono + NusG_mono + Rho_hexa + RpoZ_mono + transcr_ini_TU0-4001_cplx <-> transcr_elo_TU0-4001_cplx. tscr_elo_TU0-4001_ini_rho_dep, no gene assigned.
- 1445 ATP C10H12N5O13P3 + 1810 CTP C9H12N3O14P3 + 1935 GTP C10H12N5O14P3 + 3 H2O + transcr_elo_TU0-4001_cplx + 1466 UTP C9H11N2O15P3 -> GreA_mono_inact + GreB_mono_inact + Mfd_mono_inact + NusA_mono_inact + NusG_mono_inact + Rho_hexa_inact + RpoZ_mono_inact + TU0-4001_DNA_neu + TU0-4001_mRNA + 3 ADP C10H12N5O10P2 + 3 H+ + hRNAP_inact + 3 Phosphate + 6653 Diphosphate. tscr_elo_term_TU0-4001_rho_dep, no gene assigned.
- TU0-4001_DNA_neu -> TU0-4001_DNA_act. TU0-4001_DNA_act_bind, no gene assigned.
- RNAP_70 + TU0-4001_DNA_act + 5 ATP C10H12N5O13P3 + 4 CTP C9H12N3O14P3 + 4 GTP C10H12N5O14P3 + 3 UTP C9H11N2O15P3 -> RpoD_mono_inact + 15 Diphosphate + transcr_ini_TU0-4001_cplx. tscr_ini_TU0-4001, no gene assigned.
- RNase_III_dim + TU0-4001_mRNA <-> TU0-4001_mRNA_cleav_cplx. TU0-4001_cleavage_cplx, no gene assigned.
- TU0-4001_mRNA_cleav_cplx + 295 H2O -> RNase_III_dim_inact + 72 AMP C10H12N5O7P + b2659_mRNA + b2660_mRNA + b2661_v1_mRNA + b2662_v1_mRNA + b2663_v1_mRNA + 74 CMP C9H12N3O8P + 92 GMP C10H12N5O8P + 295 H+ + 53 UMP C9H11N2O9P. TU0-4001_cleavage, no gene assigned.
- b2659_mRNA -> b2659_mRNA_1. b2659_mRNA_CONV, no gene assigned.
- b2659_mRNA_1 + 19 fmet_tRNA_met + 19 H2O + 19 rib_30_ini + 19 rib_50 -> 19 IF1_inact + 19 IF2-GDP + 19 IF3_inact + 19 H+ + 19 Phosphate + rib_ini_b2659_19. tl_ini_b2659_19_rib, no gene assigned.
- b2659_mRNA_1 + fmet_tRNA_met + H2O + rib_30_ini + rib_50 -> IF1_inact + IF2-GDP + IF3_inact + H+ + Phosphate + rib_ini_b2659_1. tl_ini_b2659_1_rib, no gene assigned.
- b2659_mRNA_1 + 9 fmet_tRNA_met + 9 H2O + 9 rib_30_ini + 9 rib_50 -> 9 IF1_inact + 9 IF2-GDP + 9 IF3_inact + 9 H+ + 9 Phosphate + rib_ini_b2659_9. tl_ini_b2659_9_rib, no gene assigned.
- b2660_mRNA -> b2660_mRNA_1. b2660_mRNA_CONV, no gene assigned.
- b2660_mRNA_1 + 12 fmet_tRNA_met + 12 H2O + 12 rib_30_ini + 12 rib_50 -> 12 IF1_inact + 12 IF2-GDP + 12 IF3_inact + 12 H+ + 12 Phosphate + rib_ini_b2660_12. tl_ini_b2660_12_rib, no gene assigned.
- b2660_mRNA_1 + fmet_tRNA_met + H2O + rib_30_ini + rib_50 -> IF1_inact + IF2-GDP + IF3_inact + H+ + Phosphate + rib_ini_b2660_1. tl_ini_b2660_1_rib, no gene assigned.
- b2660_mRNA_1 + 24 fmet_tRNA_met + 24 H2O + 24 rib_30_ini + 24 rib_50 -> 24 IF1_inact + 24 IF2-GDP + 24 IF3_inact + 24 H+ + 24 Phosphate + rib_ini_b2660_24. tl_ini_b2660_24_rib, no gene assigned.
- b2661_v1_mRNA -> b2661_mRNA_1. b2661_v1_mRNA_CONV, no gene assigned.
- b2662_v1_mRNA -> b2662_mRNA_1. b2662_v1_mRNA_CONV, no gene assigned.
- b2663_v1_mRNA -> b2663_mRNA_1. b2663_v1_mRNA_CONV, no gene assigned.
- GreA_mono + GreB_mono + Mfd_mono + NusA_mono + NusG_mono + Rho_hexa + RpoZ_mono + transcr_ini_TU0-4146_cplx <-> transcr_elo_TU0-4146_cplx. tscr_elo_TU0-4146_ini_rho_dep, no gene assigned.
- 704 ATP C10H12N5O13P3 + 691 CTP C9H12N3O14P3 + 785 GTP C10H12N5O14P3 + 3 H2O + transcr_elo_TU0-4146_cplx + 674 UTP C9H11N2O15P3 -> GreA_mono_inact + GreB_mono_inact + Mfd_mono_inact + NusA_mono_inact + NusG_mono_inact + Rho_hexa_inact + RpoZ_mono_inact + TU0-4146_DNA_neu + TU0-4146_mRNA + 3 ADP C10H12N5O10P2 + 3 H+ + hRNAP_inact + 3 Phosphate + 2851 Diphosphate. tscr_elo_term_TU0-4146_rho_dep, no gene assigned.
- TU0-4146_DNA_neu -> TU0-4146_DNA_act. TU0-4146_DNA_act_bind, no gene assigned.
- RNAP_70 + TU0-4146_DNA_act + 6 ATP C10H12N5O13P3 + 5 GTP C10H12N5O14P3 + 5 UTP C9H11N2O15P3 -> RpoD_mono_inact + 15 Diphosphate + transcr_ini_TU0-4146_cplx. tscr_ini_TU0-4146, no gene assigned.
- RNase_III_dim + TU0-4146_mRNA <-> TU0-4146_mRNA_cleav_cplx. TU0-4146_cleavage_cplx, no gene assigned.
- TU0-4146_mRNA_cleav_cplx + 113 H2O -> RNase_III_dim_inact + 21 AMP C10H12N5O7P + b0178_v1_mRNA + b0179_v2_mRNA + b0180_v2_mRNA + b0181_v1_mRNA + 24 CMP C9H12N3O8P + 22 GMP C10H12N5O8P + 113 H+ + 43 UMP C9H11N2O9P. TU0-4146_cleavage, no gene assigned.
- b0178_v1_mRNA -> b0178_mRNA_1. b0178_v1_mRNA_CONV, no gene assigned.
- b0178_mRNA_1 + fmet_tRNA_met + H2O + rib_30_ini + rib_50 -> IF1_inact + IF2-GDP + IF3_inact + H+ + Phosphate + rib_ini_b0178_1. tl_ini_b0178_1_rib, no gene assigned.
- b0178_mRNA_1 + 4 fmet_tRNA_met + 4 H2O + 4 rib_30_ini + 4 rib_50 -> 4 IF1_inact + 4 IF2-GDP + 4 IF3_inact + 4 H+ + 4 Phosphate + rib_ini_b0178_4. tl_ini_b0178_4_rib, no gene assigned.
- b0178_mRNA_1 + 9 fmet_tRNA_met + 9 H2O + 9 rib_30_ini + 9 rib_50 -> 9 IF1_inact + 9 IF2-GDP + 9 IF3_inact + 9 H+ + 9 Phosphate + rib_ini_b0178_9. tl_ini_b0178_9_rib, no gene assigned.
- b0179_v2_mRNA -> b0179_mRNA_1. b0179_v2_mRNA_CONV, no gene assigned.
- b0180_v2_mRNA -> b0180_mRNA_1. b0180_v2_mRNA_CONV, no gene assigned.
- b0180_mRNA_1 + fmet_tRNA_met + H2O + rib_30_ini + rib_50 -> IF1_inact + IF2-GDP + IF3_inact + H+ + Phosphate + rib_ini_b0180_1. tl_ini_b0180_1_rib, no gene assigned.
- b0180_mRNA_1 + 4 fmet_tRNA_met + 4 H2O + 4 rib_30_ini + 4 rib_50 -> 4 IF1_inact + 4 IF2-GDP + 4 IF3_inact + 4 H+ + 4 Phosphate + rib_ini_b0180_4. tl_ini_b0180_4_rib, no gene assigned.
- b0180_mRNA_1 + 8 fmet_tRNA_met + 8 H2O + 8 rib_30_ini + 8 rib_50 -> 8 IF1_inact + 8 IF2-GDP + 8 IF3_inact + 8 H+ + 8 Phosphate + rib_ini_b0180_8. tl_ini_b0180_8_rib, no gene assigned.
- b0181_v1_mRNA -> b0181_mRNA_1. b0181_v1_mRNA_CONV, no gene assigned.
- b0181_mRNA_1 + 15 fmet_tRNA_met + 15 H2O + 15 rib_30_ini + 15 rib_50 -> 15 IF1_inact + 15 IF2-GDP + 15 IF3_inact + 15 H+ + 15 Phosphate + rib_ini_b0181_15. tl_ini_b0181_15_rib, no gene assigned.
- b0181_mRNA_1 + fmet_tRNA_met + H2O + rib_30_ini + rib_50 -> IF1_inact + IF2-GDP + IF3_inact + H+ + Phosphate + rib_ini_b0181_1. tl_ini_b0181_1_rib, no gene assigned.
- b0181_mRNA_1 + 7 fmet_tRNA_met + 7 H2O + 7 rib_30_ini + 7 rib_50 -> 7 IF1_inact + 7 IF2-GDP + 7 IF3_inact + 7 H+ + 7 Phosphate + rib_ini_b0181_7. tl_ini_b0181_7_rib, no gene assigned.
- GreA_mono + GreB_mono + Mfd_mono + NusA_mono + NusG_mono + Rho_hexa + RpoZ_mono + transcr_ini_TU0-4182_cplx <-> transcr_elo_TU0-4182_cplx. tscr_elo_TU0-4182_ini_rho_dep, no gene assigned.
- 1132 ATP C10H12N5O13P3 + 933 CTP C9H12N3O14P3 + 1001 GTP C10H12N5O14P3 + 3 H2O + transcr_elo_TU0-4182_cplx + 1142 UTP C9H11N2O15P3 -> GreA_mono_inact + GreB_mono_inact + Mfd_mono_inact + NusA_mono_inact + NusG_mono_inact + Rho_hexa_inact + RpoZ_mono_inact + TU0-4182_DNA_neu + TU0-4182_mRNA + 3 ADP C10H12N5O10P2 + 3 H+ + hRNAP_inact + 3 Phosphate + 4205 Diphosphate. tscr_elo_term_TU0-4182_rho_dep, no gene assigned.
- TU0-4182_DNA_neu -> TU0-4182_DNA_act. TU0-4182_DNA_act_bind, no gene assigned.
- RNAP_70 + TU0-4182_DNA_act + 4 ATP C10H12N5O13P3 + 4 CTP C9H12N3O14P3 + 3 GTP C10H12N5O14P3 + 5 UTP C9H11N2O15P3 -> RpoD_mono_inact + 15 Diphosphate + transcr_ini_TU0-4182_cplx. tscr_ini_TU0-4182, no gene assigned.
- RNase_III_dim + TU0-4182_mRNA <-> TU0-4182_mRNA_cleav_cplx. TU0-4182_cleavage_cplx, no gene assigned.
- TU0-4182_mRNA_cleav_cplx + 24 H2O -> RNase_III_dim_inact + 6 AMP C10H12N5O7P + b3619_v2_mRNA + b3620_v2_mRNA + b3621_v2_mRNA + b3622_v2_mRNA + 5 CMP C9H12N3O8P + 7 GMP C10H12N5O8P + 24 H+ + 3 UMP C9H11N2O9P. TU0-4182_cleavage, no gene assigned.
- b3619_v2_mRNA -> b3619_mRNA_1. b3619_v2_mRNA_CONV, no gene assigned.
- b3620_v2_mRNA -> b3620_mRNA_1. b3620_v2_mRNA_CONV, no gene assigned.
- b3621_v2_mRNA -> b3621_mRNA_1. b3621_v2_mRNA_CONV, no gene assigned.
- b3622_v2_mRNA -> b3622_mRNA_1. b3622_v2_mRNA_CONV, no gene assigned.
- GreA_mono + GreB_mono + Mfd_mono + NusA_mono + NusG_mono + Rho_hexa + RpoZ_mono + transcr_ini_TU0-4183_cplx <-> transcr_elo_TU0-4183_cplx. tscr_elo_TU0-4183_ini_rho_dep, no gene assigned.
- 1132 ATP C10H12N5O13P3 + 933 CTP C9H12N3O14P3 + 1001 GTP C10H12N5O14P3 + 3 H2O + transcr_elo_TU0-4183_cplx + 1142 UTP C9H11N2O15P3 -> GreA_mono_inact + GreB_mono_inact + Mfd_mono_inact + NusA_mono_inact + NusG_mono_inact + Rho_hexa_inact + RpoZ_mono_inact + TU0-4183_DNA_neu + TU0-4183_mRNA + 3 ADP C10H12N5O10P2 + 3 H+ + hRNAP_inact + 3 Phosphate + 4205 Diphosphate. tscr_elo_term_TU0-4183_rho_dep, no gene assigned.
- TU0-4183_DNA_neu -> TU0-4183_DNA_act. TU0-4183_DNA_act_bind, no gene assigned.
- RNAP_70 + TU0-4183_DNA_act + 4 ATP C10H12N5O13P3 + 4 CTP C9H12N3O14P3 + 3 GTP C10H12N5O14P3 + 5 UTP C9H11N2O15P3 -> RpoD_mono_inact + 15 Diphosphate + transcr_ini_TU0-4183_cplx. tscr_ini_TU0-4183, no gene assigned.
- RNase_III_dim + TU0-4183_mRNA <-> TU0-4183_mRNA_cleav_cplx. TU0-4183_cleavage_cplx, no gene assigned.
- TU0-4183_mRNA_cleav_cplx + 24 H2O -> RNase_III_dim_inact + 6 AMP C10H12N5O7P + b3619_v1_mRNA + b3620_v1_mRNA + b3621_v1_mRNA + b3622_v1_mRNA + 5 CMP C9H12N3O8P + 7 GMP C10H12N5O8P + 24 H+ + 3 UMP C9H11N2O9P. TU0-4183_cleavage, no gene assigned.
- b3619_v1_mRNA -> b3619_mRNA_1. b3619_v1_mRNA_CONV, no gene assigned.
- b3620_v1_mRNA -> b3620_mRNA_1. b3620_v1_mRNA_CONV, no gene assigned.
- b3621_v1_mRNA -> b3621_mRNA_1. b3621_v1_mRNA_CONV, no gene assigned.
- b3622_v1_mRNA -> b3622_mRNA_1. b3622_v1_mRNA_CONV, no gene assigned.
- GreA_mono + GreB_mono + Mfd_mono + NusA_mono + NusG_mono + Rho_hexa + RpoZ_mono + transcr_ini_TU0-4187_cplx <-> transcr_elo_TU0-4187_cplx. tscr_elo_TU0-4187_ini_rho_dep, no gene assigned.
- 406 ATP C10H12N5O13P3 + 391 CTP C9H12N3O14P3 + 465 GTP C10H12N5O14P3 + 3 H2O + transcr_elo_TU0-4187_cplx + 411 UTP C9H11N2O15P3 -> GreA_mono_inact + GreB_mono_inact + Mfd_mono_inact + NusA_mono_inact + NusG_mono_inact + Rho_hexa_inact + RpoZ_mono_inact + TU0-4187_DNA_neu + 3 ADP C10H12N5O10P2 + b1805_mRNA + 3 H+ + hRNAP_inact + 3 Phosphate + 1670 Diphosphate. tscr_elo_term_TU0-4187_rho_dep, no gene assigned.
- TU0-4187_DNA_neu -> TU0-4187_DNA_act. TU0-4187_DNA_act_bind, no gene assigned.
- RNAP_70 + TU0-4187_DNA_act + 4 ATP C10H12N5O13P3 + CTP C9H12N3O14P3 + 6 GTP C10H12N5O14P3 + 5 UTP C9H11N2O15P3 -> RpoD_mono_inact + 15 Diphosphate + transcr_ini_TU0-4187_cplx. tscr_ini_TU0-4187, no gene assigned.
- b1805_mRNA -> b1805_mRNA_1. b1805_mRNA_CONV, no gene assigned.
- b1805_mRNA_1 + 16 fmet_tRNA_met + 16 H2O + 16 rib_30_ini + 16 rib_50 -> 16 IF1_inact + 16 IF2-GDP + 16 IF3_inact + 16 H+ + 16 Phosphate + rib_ini_b1805_16. tl_ini_b1805_16_rib, no gene assigned.
- b1805_mRNA_1 + fmet_tRNA_met + H2O + rib_30_ini + rib_50 -> IF1_inact + IF2-GDP + IF3_inact + H+ + Phosphate + rib_ini_b1805_1. tl_ini_b1805_1_rib, no gene assigned.
- b1805_mRNA_1 + 33 fmet_tRNA_met + 33 H2O + 33 rib_30_ini + 33 rib_50 -> 33 IF1_inact + 33 IF2-GDP + 33 IF3_inact + 33 H+ + 33 Phosphate + rib_ini_b1805_33. tl_ini_b1805_33_rib, no gene assigned.
- GreA_mono + GreB_mono + Mfd_mono + NusA_mono + NusG_mono + Rho_hexa + RpoZ_mono + transcr_ini_TU0-4202_cplx <-> transcr_elo_TU0-4202_cplx. tscr_elo_TU0-4202_ini_rho_dep, no gene assigned.
- 304 ATP C10H12N5O13P3 + 319 CTP C9H12N3O14P3 + 357 GTP C10H12N5O14P3 + 3 H2O + transcr_elo_TU0-4202_cplx + 264 UTP C9H11N2O15P3 -> GreA_mono_inact + GreB_mono_inact + Mfd_mono_inact + NusA_mono_inact + NusG_mono_inact + Rho_hexa_inact + RpoZ_mono_inact + TU0-4202_DNA_neu + 3 ADP C10H12N5O10P2 + b1210_mRNA + 3 H+ + hRNAP_inact + 3 Phosphate + 1241 Diphosphate. tscr_elo_term_TU0-4202_rho_dep, no gene assigned.
- TU0-4202_DNA_neu -> TU0-4202_DNA_act. TU0-4202_DNA_act_bind, no gene assigned.
- RNAP_70 + TU0-4202_DNA_act + 4 ATP C10H12N5O13P3 + 5 CTP C9H12N3O14P3 + 2 GTP C10H12N5O14P3 + 5 UTP C9H11N2O15P3 -> RpoD_mono_inact + 15 Diphosphate + transcr_ini_TU0-4202_cplx. tscr_ini_TU0-4202, no gene assigned.
- b1210_mRNA -> b1210_mRNA_1. b1210_mRNA_CONV, no gene assigned.
- GreA_mono + GreB_mono + Mfd_mono + NusA_mono + NusG_mono + Rho_hexa + RpoZ_mono + transcr_ini_TU0-4287_cplx <-> transcr_elo_TU0-4287_cplx. tscr_elo_TU0-4287_ini_rho_dep, no gene assigned.
- 1156 ATP C10H12N5O13P3 + 1240 CTP C9H12N3O14P3 + 1235 GTP C10H12N5O14P3 + 3 H2O + transcr_elo_TU0-4287_cplx + 1039 UTP C9H11N2O15P3 -> GreA_mono_inact + GreB_mono_inact + Mfd_mono_inact + NusA_mono_inact + NusG_mono_inact + Rho_hexa_inact + RpoZ_mono_inact + TU0-4287_DNA_neu + TU0-4287_mRNA + 3 ADP C10H12N5O10P2 + 3 H+ + hRNAP_inact + 3 Phosphate + 4667 Diphosphate. tscr_elo_term_TU0-4287_rho_dep, no gene assigned.
- TU0-4287_DNA_neu -> TU0-4287_DNA_act. TU0-4287_DNA_act_bind, no gene assigned.
- RNAP_70 + TU0-4287_DNA_act + 8 ATP C10H12N5O13P3 + 3 CTP C9H12N3O14P3 + 2 GTP C10H12N5O14P3 + 3 UTP C9H11N2O15P3 -> RpoD_mono_inact + 15 Diphosphate + transcr_ini_TU0-4287_cplx. tscr_ini_TU0-4287, no gene assigned.
- RNase_III_dim + TU0-4287_mRNA <-> TU0-4287_mRNA_cleav_cplx. TU0-4287_cleavage_cplx, no gene assigned.
- TU0-4287_mRNA_cleav_cplx + 54 H2O -> RNase_III_dim_inact + 16 AMP C10H12N5O7P + b0052_v3_mRNA + b0053_v1_mRNA + b0054_mRNA + 7 CMP C9H12N3O8P + 12 GMP C10H12N5O8P + 54 H+ + 17 UMP C9H11N2O9P. TU0-4287_cleavage, no gene assigned.
- b0052_v3_mRNA -> b0052_mRNA_1. b0052_v3_mRNA_CONV, no gene assigned.
- b0053_v1_mRNA -> b0053_mRNA_1. b0053_v1_mRNA_CONV, no gene assigned.
- b0054_mRNA -> b0054_mRNA_1. b0054_mRNA_CONV, no gene assigned.
- GreA_mono + GreB_mono + Mfd_mono + NusA_mono + NusG_mono + Rho_hexa + RpoZ_mono + transcr_ini_TU0-4343_cplx <-> transcr_elo_TU0-4343_cplx. tscr_elo_TU0-4343_ini_rho_dep, no gene assigned.
- 985 ATP C10H12N5O13P3 + 922 CTP C9H12N3O14P3 + 1003 GTP C10H12N5O14P3 + 3 H2O + transcr_elo_TU0-4343_cplx + 806 UTP C9H11N2O15P3 -> GreA_mono_inact + GreB_mono_inact + Mfd_mono_inact + NusA_mono_inact + NusG_mono_inact + Rho_hexa_inact + RpoZ_mono_inact + TU0-4343_DNA_neu + TU0-4343_mRNA + 3 ADP C10H12N5O10P2 + 3 H+ + hRNAP_inact + 3 Phosphate + 3713 Diphosphate. tscr_elo_term_TU0-4343_rho_dep, no gene assigned.
- TU0-4343_DNA_neu -> TU0-4343_DNA_act. TU0-4343_DNA_act_bind, no gene assigned.
- RNAP_70 + TU0-4343_DNA_act + 5 ATP C10H12N5O13P3 + CTP C9H12N3O14P3 + 6 GTP C10H12N5O14P3 + 4 UTP C9H11N2O15P3 -> RpoD_mono_inact + 15 Diphosphate + transcr_ini_TU0-4343_cplx. tscr_ini_TU0-4343, no gene assigned.
- RNase_III_dim + TU0-4343_mRNA <-> TU0-4343_mRNA_cleav_cplx. TU0-4343_cleavage_cplx, no gene assigned.
- TU0-4343_mRNA_cleav_cplx + 122 H2O -> RNase_III_dim_inact + 35 AMP C10H12N5O7P + b0097_mRNA + b0098_mRNA + b0099_mRNA + 22 CMP C9H12N3O8P + 23 GMP C10H12N5O8P + 122 H+ + 40 UMP C9H11N2O9P. TU0-4343_cleavage, no gene assigned.
- b0097_mRNA -> b0097_mRNA_1. b0097_mRNA_CONV, no gene assigned.
- b0097_mRNA_1 + 10 fmet_tRNA_met + 10 H2O + 10 rib_30_ini + 10 rib_50 -> 10 IF1_inact + 10 IF2-GDP + 10 IF3_inact + 10 H+ + 10 Phosphate + rib_ini_b0097_10. tl_ini_b0097_10_rib, no gene assigned.
- b0097_mRNA_1 + fmet_tRNA_met + H2O + rib_30_ini + rib_50 -> IF1_inact + IF2-GDP + IF3_inact + H+ + Phosphate + rib_ini_b0097_1. tl_ini_b0097_1_rib, no gene assigned.
- b0097_mRNA_1 + 5 fmet_tRNA_met + 5 H2O + 5 rib_30_ini + 5 rib_50 -> 5 IF1_inact + 5 IF2-GDP + 5 IF3_inact + 5 H+ + 5 Phosphate + rib_ini_b0097_5. tl_ini_b0097_5_rib, no gene assigned.
- b0098_mRNA -> b0098_mRNA_1. b0098_mRNA_CONV, no gene assigned.
- b0098_mRNA_1 + fmet_tRNA_met + H2O + rib_30_ini + rib_50 -> IF1_inact + IF2-GDP + IF3_inact + H+ + Phosphate + rib_ini_b0098_1. tl_ini_b0098_1_rib, no gene assigned.
- b0098_mRNA_1 + 26 fmet_tRNA_met + 26 H2O + 26 rib_30_ini + 26 rib_50 -> 26 IF1_inact + 26 IF2-GDP + 26 IF3_inact + 26 H+ + 26 Phosphate + rib_ini_b0098_26. tl_ini_b0098_26_rib, no gene assigned.
- b0098_mRNA_1 + 53 fmet_tRNA_met + 53 H2O + 53 rib_30_ini + 53 rib_50 -> 53 IF1_inact + 53 IF2-GDP + 53 IF3_inact + 53 H+ + 53 Phosphate + rib_ini_b0098_53. tl_ini_b0098_53_rib, no gene assigned.
- b0099_mRNA -> b0099_mRNA_1. b0099_mRNA_CONV, no gene assigned.
- b0099_mRNA_1 + fmet_tRNA_met + H2O + rib_30_ini + rib_50 -> IF1_inact + IF2-GDP + IF3_inact + H+ + Phosphate + rib_ini_b0099_1. tl_ini_b0099_1_rib, no gene assigned.
- b0099_mRNA_1 + 3 fmet_tRNA_met + 3 H2O + 3 rib_30_ini + 3 rib_50 -> 3 IF1_inact + 3 IF2-GDP + 3 IF3_inact + 3 H+ + 3 Phosphate + rib_ini_b0099_3. tl_ini_b0099_3_rib, no gene assigned.
- b0099_mRNA_1 + 7 fmet_tRNA_met + 7 H2O + 7 rib_30_ini + 7 rib_50 -> 7 IF1_inact + 7 IF2-GDP + 7 IF3_inact + 7 H+ + 7 Phosphate + rib_ini_b0099_7. tl_ini_b0099_7_rib, no gene assigned.
- GreA_mono + GreB_mono + Mfd_mono + NusA_mono + NusG_mono + RpoZ_mono + transcr_ini_TU0-4444_cplx <-> transcr_elo_TU0-4444_cplx. tscr_elo_TU0-4444_ini, no gene assigned.
- 541 ATP C10H12N5O13P3 + 573 CTP C9H12N3O14P3 + 611 GTP C10H12N5O14P3 + transcr_elo_TU0-4444_cplx + 471 UTP C9H11N2O15P3 -> GreA_mono_inact + GreB_mono_inact + Mfd_mono_inact + NusA_mono_inact + NusG_mono_inact + RpoZ_mono_inact + TU0-4444_DNA_neu + TU0-4444_mRNA + hRNAP_inact + 2196 Diphosphate. tscr_elo_term_TU0-4444, no gene assigned.
- TU0-4444_DNA_neu -> TU0-4444_DNA_act. TU0-4444_DNA_act_bind, no gene assigned.
- RNAP_70 + TU0-4444_DNA_act + 8 ATP C10H12N5O13P3 + CTP C9H12N3O14P3 + 4 GTP C10H12N5O14P3 + 3 UTP C9H11N2O15P3 -> RpoD_mono_inact + 15 Diphosphate + transcr_ini_TU0-4444_cplx. tscr_ini_TU0-4444, no gene assigned.
- RNase_III_dim + TU0-4444_mRNA <-> TU0-4444_mRNA_cleav_cplx. TU0-4444_cleavage_cplx, no gene assigned.
- TU0-4444_mRNA_cleav_cplx + 26 H2O -> RNase_III_dim_inact + 12 AMP C10H12N5O7P + b0687_mRNA + b0688_mRNA + 5 CMP C9H12N3O8P + 6 GMP C10H12N5O8P + 26 H+ + 2 UMP C9H11N2O9P. TU0-4444_cleavage, no gene assigned.
- b0687_mRNA -> b0687_mRNA_1. b0687_mRNA_CONV, no gene assigned.
- b0687_mRNA_1 + 10 fmet_tRNA_met + 10 H2O + 10 rib_30_ini + 10 rib_50 -> 10 IF1_inact + 10 IF2-GDP + 10 IF3_inact + 10 H+ + 10 Phosphate + rib_ini_b0687_10. tl_ini_b0687_10_rib, no gene assigned.
- b0687_mRNA_1 + fmet_tRNA_met + H2O + rib_30_ini + rib_50 -> IF1_inact + IF2-GDP + IF3_inact + H+ + Phosphate + rib_ini_b0687_1. tl_ini_b0687_1_rib, no gene assigned.
- b0687_mRNA_1 + 5 fmet_tRNA_met + 5 H2O + 5 rib_30_ini + 5 rib_50 -> 5 IF1_inact + 5 IF2-GDP + 5 IF3_inact + 5 H+ + 5 Phosphate + rib_ini_b0687_5. tl_ini_b0687_5_rib, no gene assigned.